# Folate transport and metabolism - Bacillus cereus E33L
KEGG pathway bcz04981
Organism: Bacillus cereus E33L (Prokaryotes > Bacteria > Bacilli > Bacillus)
Genes are placed on KEGG's reference pathway by orthology. The organism may not use every step.
Class: Organismal Systems > Digestive system

Genes
* BCE33L4016: possible 5-formyltetrahydrofolate cyclo-ligase [K01934; EC 6.3.3.2]
* dfrA (BCE33L2021): dihydrofolate reductase [K00287; EC 1.5.1.3]
* glyA (BCE33L5015): glycine hydroxymethyltransferase; serine hydroxymethyltransferase [K00600; EC 2.1.2.1]
* thyA (BCE33L2020): thymidylate synthase [K00560; EC 2.1.1.45]
* metH (BCE33L4005): 5-methyltetrahydrofolate--homocysteine methyltransferase [K00548; EC 2.1.1.13]
